Cardiolipin Biosynthesis CL(18:2(9Z,12Z)/20:3(11Z,14Z,17Z)/22:5(7Z,10Z,13Z,16Z,19Z)/22:5(7Z,10Z,13Z,16Z,19Z)) (PW338217)

Organism: Mus musculus
Category: Metabolic
Propagated by homology from PW249966

Summary:
Cardiolipin (CL) is an important component of the inner mitochondrial membrane where it constitutes about 20% of the total lipid composition. It is essential for the optimal function of numerous enzymes that are involved in mitochondrial energy metabolism (Wikipedia). Cardiolipin biosynthesis occurs mainly in the mitochondria, but there also exists an alternative synthesis route for CDP-diacylglycerol that takes place in the endoplasmic reticulum. This second route may supplement this pathway. All membrane-localized enzymes are coloured dark green in the image. First, dihydroxyacetone phosphate (or glycerone phosphate) from glycolysis is used by the cytosolic enzyme glycerol-3-phosphate dehydrogenase [NAD(+)] to synthesize sn-glycerol 3-phosphate. Second, the mitochondrial outer membrane enzyme glycerol-3-phosphate acyltransferase esterifies an acyl-group to the sn-1 position of sn-glycerol 3-phosphate to form 1-acyl-sn-glycerol 3-phosphate (lysophosphatidic acid or LPA). Third, the enzyme 1-acyl-sn-glycerol-3-phosphate acyltransferase converts LPA into phosphatidic acid (PA or 1,2-diacyl-sn-glycerol 3-phosphate) by esterifying an acyl-group to the sn-2 position of the glycerol backbone. PA is then transferred to the inner mitochondrial membrane to continue cardiolipin synthesis. Fourth, magnesium-dependent phosphatidate cytidylyltransferase catalyzes the conversion of PA into CDP-diacylglycerol. Fifth, CDP-diacylglycerol--glycerol-3-phosphate 3-phosphatidyltransferase synthesizes phosphatidylglycerophosphate (PGP). Sixth, phosphatidylglycerophosphatase and protein-tyrosine phosphatase dephosphorylates PGP to form phosphatidylglycerol (PG). Last, cardiolipin synthase catalyzes the synthesis of cardiolipin by transferring a phosphatidyl group from a second CDP-diacylglycerol to PG. It requires a divalent metal cation cofactor.

Reactions among these elements:
1. Dihydroxyacetone phosphate + NADH => Glycerol 3-phosphate + NAD; catalyst: Glycerol-3-phosphate dehydrogenase [NAD(+)], cytoplasmic (Gpd1)
2. Linoleoyl-CoA + Glycerol 3-phosphate => Coenzyme A + LysoPA(18:2(9Z,12Z)/0:0); catalyst: Glycerol-3-phosphate acyltransferase (Gpam), glycerol-3-phosphate acyltransferase

Proteins:
Glycerol-3-phosphate dehydrogenase [NAD(+)], cytoplasmic (Gpd1, P13707); Glycerol-3-phosphate dehydrogenase [NAD(+)], cytoplasmic (Gpd1, Q5DTS5); 1-Acyl-sn-glycerol-3-phosphate acyltransferase epsilon (Agpat5, Q9D1E8); 1-acyl-sn-glycerol-3-phosphate acyltransferase epsilon (Agpat5, Q8CGN6); Phosphatidate cytidylyltransferase 2 (Cds2, Q99L43); Phosphatidate cytidylyltransferase 2 (Cds2, Q6NSU1); CDP-diacylglycerol--glycerol-3-phosphate 3-phosphatidyltransferase, mitochondrial (Pgs1, Q8BHF7); CDP-diacylglycerol--glycerol-3-phosphate 3-phosphatidyltransferase, mitochondrial (Pgs1, Q8R4R7); Phosphatidylglycerophosphatase and protein-tyrosine phosphatase 1 (Ptpmt1, Q66GT5); Phosphatidylglycerophosphatase and protein-tyrosine phosphatase 1 (Ptpmt1, Q9D622); Glycerol-3-phosphate acyltransferase; Cardiolipin synthase

Genes in the diagram:
Gpam, Crls1

Metabolites:
CDP-DG(22:5(7Z,10Z,13Z,16Z,19Z)/22:5(7Z,10Z,13Z,16Z,19Z)); Coenzyme A; Cytidine monophosphate; Cytidine triphosphate; Dihydroxyacetone phosphate; Eicosatrienoyl-CoA; Glycerol 3-phosphate; Hydrogen Ion; Linoleoyl-CoA; LysoPA(18:2(9Z,12Z)/0:0); NAD; NADH; PG(16:0/16:0); Phosphate; Pyrophosphate; Water